Transport reactions in Homo sapiens (part 16 of 21)
Subsystem of blankName (saracardoso/Metabolic_Models), a genome-scale metabolic model of Homo sapiens. It holds 4034 reactions and 586 genes.

3028. Transport of LeuVal, Extracellular
   H+ [extracellular] + Leucyl-Valine [extracellular] -> H+ [cytosol] + Leucyl-Valine [cytosol]
   Genes: SLC15A1 or SLC15A2 Closed in the default model.

3029. Transport of LysArgLeu, Extracellular
   H+ [extracellular] + Lysyl-Arginyl-Leucine [extracellular] -> H+ [cytosol] + Lysyl-Arginyl-Leucine [cytosol]
   Genes: SLC15A1 or SLC15A2 Closed in the default model.

3030. Transport of LysCysHis, Extracellular
   H+ [extracellular] + Lysyl-Cysteinyl-Histidine [extracellular] -> H+ [cytosol] + Lysyl-Cysteinyl-Histidine [cytosol]
   Genes: SLC15A1 or SLC15A2 Closed in the default model.

3031. Transport of LysGlnPhe, Extracellular
   H+ [extracellular] + Lysyl-Glutaminyl-Phenylalanine [extracellular] -> H+ [cytosol] + Lysyl-Glutaminyl-Phenylalanine [cytosol]
   Genes: SLC15A1 or SLC15A2 Closed in the default model.

3032. Transport of LysGluGlu, Extracellular
   H+ [extracellular] + Lysyl-Glutamyl-Glutamate [extracellular] -> H+ [cytosol] + Lysyl-Glutamyl-Glutamate [cytosol]
   Genes: SLC15A1 or SLC15A2 Closed in the default model.

3033. Transport of LysLysLys, Extracellular
   H+ [extracellular] + Lysyl-Lysyl-Lysine [extracellular] -> H+ [cytosol] + Lysyl-Lysyl-Lysine [cytosol]
   Genes: SLC15A1 or SLC15A2 Closed in the default model.

3034. Transport of LysPheIle, Extracellular
   H+ [extracellular] + Lysyl-Phenylalanyl-Isoleucine [extracellular] -> H+ [cytosol] + Lysyl-Phenylalanyl-Isoleucine [cytosol]
   Genes: SLC15A1 or SLC15A2 Closed in the default model.

3035. Transport of LysTrpArg, Extracellular
   H+ [extracellular] + Lysyl-Tryptophanyl-Arginine [extracellular] -> H+ [cytosol] + Lysyl-Tryptophanyl-Arginine [cytosol]
   Genes: SLC15A1 or SLC15A2 Closed in the default model.

3036. Transport of LystyrIle, Extracellular
   H+ [extracellular] + Lysyl-Tyrosyl-Isoleucine [extracellular] -> H+ [cytosol] + Lysyl-Tyrosyl-Isoleucine [cytosol]
   Genes: SLC15A1 or SLC15A2 Closed in the default model.

3037. Transport of LysValPhe, Extracellular
   H+ [extracellular] + Lysyl-Valyl-Phenylalanine [extracellular] -> H+ [cytosol] + Lysyl-Valyl-Phenylalanine [cytosol]
   Genes: SLC15A1 or SLC15A2 Closed in the default model.

3038. Transport of LysValTrp, Extracellular
   H+ [extracellular] + Lysyl-Valyl-Tryptophan [extracellular] -> H+ [cytosol] + Lysyl-Valyl-Tryptophan [cytosol]
   Genes: SLC15A1 or SLC15A2 Closed in the default model.

3039. Transport of MetArgLeu, Extracellular
   H+ [extracellular] + Methionyl-Arginyl-Leucine [extracellular] -> H+ [cytosol] + Methionyl-Arginyl-Leucine [cytosol]
   Genes: SLC15A1 or SLC15A2 Closed in the default model.

3040. Transport of MetAsntyr, Extracellular
   H+ [extracellular] + Methionyl-Asparaginyl-Tyrosine [extracellular] -> H+ [cytosol] + Methionyl-Asparaginyl-Tyrosine [cytosol]
   Genes: SLC15A1 or SLC15A2 Closed in the default model.

3041. Transport of MetGlntyr, Extracellular
   H+ [extracellular] + Methionyl-Glutaminyl-Tyrosine [extracellular] -> H+ [cytosol] + Methionyl-Glutaminyl-Tyrosine [cytosol]
   Genes: SLC15A1 or SLC15A2 Closed in the default model.

3042. Transport of MetGlyArg, Extracellular
   H+ [extracellular] + Methionyl-Glycyl-Arginine [extracellular] -> H+ [cytosol] + Methionyl-Glycyl-Arginine [cytosol]
   Genes: SLC15A1 or SLC15A2 Closed in the default model.

3043. Transport of MetHisLys, Extracellular
   H+ [extracellular] + Methionyl-Histidyl-Lysine [extracellular] -> H+ [cytosol] + Methionyl-Histidyl-Lysine [cytosol]
   Genes: SLC15A1 or SLC15A2 Closed in the default model.

3044. Transport of MetMetIle, Extracellular
   H+ [extracellular] + Methionyl-Methionyl-Isoleucine [extracellular] -> H+ [cytosol] + Methionyl-Methionyl-Isoleucine [cytosol]
   Genes: SLC15A1 or SLC15A2 Closed in the default model.

3045. Transport of MetPheArg, Extracellular
   H+ [extracellular] + Methionyl-Phenylalanyl-Arginine [extracellular] -> H+ [cytosol] + Methionyl-Phenylalanyl-Arginine [cytosol]
   Genes: SLC15A1 or SLC15A2 Closed in the default model.

3046. Transport of MetTrpPhe, Extracellular
   H+ [extracellular] + Methionyl-Tryptophanyl-Phenylalanine [extracellular] -> H+ [cytosol] + Methionyl-Tryptophanyl-Phenylalanine [cytosol]
   Genes: SLC15A1 or SLC15A2 Closed in the default model.

3047. Transport of PheAsnMet, Extracellular
   H+ [extracellular] + Phenylalanyl-Asparaginyl-Methionine [extracellular] -> H+ [cytosol] + Phenylalanyl-Asparaginyl-Methionine [cytosol]
   Genes: SLC15A1 or SLC15A2 Closed in the default model.

3048. Transport of PheAsp, Extracellular
   H+ [extracellular] + Phenylalanyl-Aspartate [extracellular] -> H+ [cytosol] + Phenylalanyl-Aspartate [cytosol]
   Genes: SLC15A1 or SLC15A2 Closed in the default model.

3049. Transport of PheGlnPhe, Extracellular
   H+ [extracellular] + Phenylalanyl-Glutaminyl-Phenylalanine [extracellular] -> H+ [cytosol] + Phenylalanyl-Glutaminyl-Phenylalanine [cytosol]
   Genes: SLC15A1 or SLC15A2 Closed in the default model.

3050. Transport of PheLeu, Extracellular
   H+ [extracellular] + Phenylalanyl-Leucine [extracellular] -> H+ [cytosol] + Phenylalanyl-Leucine [cytosol]
   Genes: SLC15A1 or SLC15A2 Closed in the default model.

3051. Transport of PheLeuAsp, Extracellular
   H+ [extracellular] + Phenylalanyl-Leucyl-Aspartate [extracellular] -> H+ [cytosol] + Phenylalanyl-Leucyl-Aspartate [cytosol]
   Genes: SLC15A1 or SLC15A2 Closed in the default model.

3052. Transport of PheLeuHis, Extracellular
   H+ [extracellular] + Phenylalanyl-Leucyl-Histidine [extracellular] -> H+ [cytosol] + Phenylalanyl-Leucyl-Histidine [cytosol]
   Genes: SLC15A1 or SLC15A2 Closed in the default model.

3053. Transport of PheLysAla, Extracellular
   H+ [extracellular] + Phenylalanyl-Lysyl-Alanine [extracellular] -> H+ [cytosol] + Phenylalanyl-Lysyl-Alanine [cytosol]
   Genes: SLC15A1 or SLC15A2 Closed in the default model.

3054. Transport of PheLysPro, Extracellular
   H+ [extracellular] + Phenylalanyl-Lysyl-Proline [extracellular] -> H+ [cytosol] + Phenylalanyl-Lysyl-Proline [cytosol]
   Genes: SLC15A1 or SLC15A2 Closed in the default model.

3055. Transport of PhePhe, Extracellular
   H+ [extracellular] + Phenylalanyl-Phenylalanine [extracellular] -> H+ [cytosol] + Phenylalanyl-Phenylalanine [cytosol]
   Genes: SLC15A1 or SLC15A2 Closed in the default model.

3056. Transport of PhePheAsn, Extracellular
   H+ [extracellular] + Phenylalanyl-Phenylalaninyl-Asparagine [extracellular] -> H+ [cytosol] + Phenylalanyl-Phenylalaninyl-Asparagine [cytosol]
   Genes: SLC15A1 or SLC15A2 Closed in the default model.

3057. Transport of PhePheThr, Extracellular
   H+ [extracellular] + Phenylalanyl-Phenylalaninyl-Threonine [extracellular] -> H+ [cytosol] + Phenylalanyl-Phenylalaninyl-Threonine [cytosol]
   Genes: SLC15A1 or SLC15A2 Closed in the default model.

3058. Transport of PheProArg, Extracellular
   H+ [extracellular] + Phenylalanyl-Prolyl-Arginine [extracellular] -> H+ [cytosol] + Phenylalanyl-Prolyl-Arginine [cytosol]
   Genes: SLC15A1 or SLC15A2 Closed in the default model.

3059. Transport of PheSerTrp, Extracellular
   H+ [extracellular] + Phenylalanyl-Seryl-Tryptophan [extracellular] -> H+ [cytosol] + Phenylalanyl-Seryl-Tryptophan [cytosol]
   Genes: SLC15A1 or SLC15A2 Closed in the default model.

3060. Transport of PheThrLys, Extracellular
   H+ [extracellular] + Phenylalanyl-Threonyl-Lysine [extracellular] -> H+ [cytosol] + Phenylalanyl-Threonyl-Lysine [cytosol]
   Genes: SLC15A1 or SLC15A2 Closed in the default model.

3061. Transport of PheTrpLeu, Extracellular
   H+ [extracellular] + Phenylalanyl-Tryptophanyl-Leucine [extracellular] -> H+ [cytosol] + Phenylalanyl-Tryptophanyl-Leucine [cytosol]
   Genes: SLC15A1 or SLC15A2 Closed in the default model.

3062. Transport of Phetyr, Extracellular
   H+ [extracellular] + Phenylalanyl-Tyrosine [extracellular] -> H+ [cytosol] + Phenylalanyl-Tyrosine [cytosol]
   Genes: SLC15A1 or SLC15A2 Closed in the default model.

3063. Transport of PhetyrGln, Extracellular
   H+ [extracellular] + Phenylalanyl-Tyrosinyl-Glutamine [extracellular] -> H+ [cytosol] + Phenylalanyl-Tyrosinyl-Glutamine [cytosol]
   Genes: SLC15A1 or SLC15A2 Closed in the default model.

3064. Transport of PhetyrLys, Extracellular
   H+ [extracellular] + Phenylalanyl-Tyrosinyl-Lysine [extracellular] -> H+ [cytosol] + Phenylalanyl-Tyrosinyl-Lysine [cytosol]
   Genes: SLC15A1 or SLC15A2 Closed in the default model.

3065. Transport of ProArgAsp, Extracellular
   H+ [extracellular] + Prolyl-Arginyl-Aspartate [extracellular] -> H+ [cytosol] + Prolyl-Arginyl-Aspartate [cytosol]
   Genes: SLC15A1 or SLC15A2 Closed in the default model.

3066. Transport of ProArgCys, Extracellular
   H+ [extracellular] + Prolyl-Arginyl-Cysteine [extracellular] -> H+ [cytosol] + Prolyl-Arginyl-Cysteine [cytosol]
   Genes: SLC15A1 or SLC15A2 Closed in the default model.

3067. Transport of ProAsnCys, Extracellular
   H+ [extracellular] + Prolyl-Asparaginyl-Cysteine [extracellular] -> H+ [cytosol] + Prolyl-Asparaginyl-Cysteine [cytosol]
   Genes: SLC15A1 or SLC15A2 Closed in the default model.

3068. Transport of ProCys, Extracellular
   H+ [extracellular] + Prolyl-Cysteine [extracellular] -> H+ [cytosol] + Prolyl-Cysteine [cytosol]
   Genes: SLC15A1 or SLC15A2 Closed in the default model.

3069. Transport of ProGlnPro, Extracellular
   H+ [extracellular] + Prolyl-Glutaminyl-Proline [extracellular] -> H+ [cytosol] + Prolyl-Glutaminyl-Proline [cytosol]
   Genes: SLC15A1 or SLC15A2 Closed in the default model.

3070. Transport of ProGluLys, Extracellular
   H+ [extracellular] + Prolyl-Glutamatsyl-Lysine [extracellular] -> H+ [cytosol] + Prolyl-Glutamatsyl-Lysine [cytosol]
   Genes: SLC15A1 or SLC15A2 Closed in the default model.

3071. Transport of ProHis, Extracellular
   H+ [extracellular] + Prolyl-Histidine [extracellular] -> H+ [cytosol] + Prolyl-Histidine [cytosol]
   Genes: SLC15A1 or SLC15A2 Closed in the default model.

3072. Transport of ProHistyr, Extracellular
   H+ [extracellular] + Prolyl-Histidyl-Tyrosine [extracellular] -> H+ [cytosol] + Prolyl-Histidyl-Tyrosine [cytosol]
   Genes: SLC15A1 or SLC15A2 Closed in the default model.

3073. Transport of ProLeuArg, Extracellular
   H+ [extracellular] + Prolyl-Leucyl-Arginine [extracellular] -> H+ [cytosol] + Prolyl-Leucyl-Arginine [cytosol]
   Genes: SLC15A1 or SLC15A2 Closed in the default model.

3074. Transport of ProLysPro, Extracellular
   H+ [extracellular] + Prolyl-Lysyl-Proline [extracellular] -> H+ [cytosol] + Prolyl-Lysyl-Proline [cytosol]
   Genes: SLC15A1 or SLC15A2 Closed in the default model.

3075. Transport of ProPhe, Extracellular
   H+ [extracellular] + Prolyl-Phenylalanine [extracellular] -> H+ [cytosol] + Prolyl-Phenylalanine [cytosol]
   Genes: SLC15A1 or SLC15A2 Closed in the default model.

3076. Transport of ProProArg, Extracellular
   H+ [extracellular] + Prolyl-Prolyl-Arginine [extracellular] -> H+ [cytosol] + Prolyl-Prolyl-Arginine [cytosol]
   Genes: SLC15A1 or SLC15A2 Closed in the default model.

3077. Transport of ProProPro, Extracellular
   H+ [extracellular] + Prolyl-Prolyl-Proline [extracellular] -> H+ [cytosol] + Prolyl-Prolyl-Proline [cytosol]
   Genes: SLC15A1 or SLC15A2 Closed in the default model.

3078. Transport of ProTrpLys, Extracellular
   H+ [extracellular] + Prolyl-Tryptophanyl-Lysine [extracellular] -> H+ [cytosol] + Prolyl-Tryptophanyl-Lysine [cytosol]
   Genes: SLC15A1 or SLC15A2 Closed in the default model.

3079. Transport of ProTrpThr, Extracellular
   H+ [extracellular] + Prolyl-Tryptophanyl-Threonine [extracellular] -> H+ [cytosol] + Prolyl-Tryptophanyl-Threonine [cytosol]
   Genes: SLC15A1 or SLC15A2 Closed in the default model.

3080. Transport of ProValGln, Extracellular
   H+ [extracellular] + Prolyl-Valyl-Glutamine [extracellular] -> H+ [cytosol] + Prolyl-Valyl-Glutamine [cytosol]
   Genes: SLC15A1 or SLC15A2 Closed in the default model.

3081. Transport of SerArgAla, Extracellular
   H+ [extracellular] + Seryl-Arginyl-Alanine [extracellular] -> H+ [cytosol] + Seryl-Arginyl-Alanine [cytosol]
   Genes: SLC15A1 or SLC15A2 Closed in the default model.

3082. Transport of SerArgTrp, Extracellular
   H+ [extracellular] + Seryl-Arginyl-Tryptophan [extracellular] -> H+ [cytosol] + Seryl-Arginyl-Tryptophan [cytosol]
   Genes: SLC15A1 or SLC15A2 Closed in the default model.

3083. Transport of SerCysArg, Extracellular
   H+ [extracellular] + Seryl-Cysteinyl-Arginine [extracellular] -> H+ [cytosol] + Seryl-Cysteinyl-Arginine [cytosol]
   Genes: SLC15A1 or SLC15A2 Closed in the default model.

3084. Transport of SerGlyGlu, Extracellular
   H+ [extracellular] + Seryl-Glycyl-Glutamate [extracellular] -> H+ [cytosol] + Seryl-Glycyl-Glutamate [cytosol]
   Genes: SLC15A1 or SLC15A2 Closed in the default model.

3085. Transport of SerLysHis, Extracellular
   H+ [extracellular] + Seryl-Lysyl-Histidine [extracellular] -> H+ [cytosol] + Seryl-Lysyl-Histidine [cytosol]
   Genes: SLC15A1 or SLC15A2 Closed in the default model.

3086. Transport of SerPheLys, Extracellular
   H+ [extracellular] + Seryl-Phenylalanyl-Lysine [extracellular] -> H+ [cytosol] + Seryl-Phenylalanyl-Lysine [cytosol]
   Genes: SLC15A1 or SLC15A2 Closed in the default model.

3087. Transport of SerTrpHis, Extracellular
   H+ [extracellular] + Seryl-Tryptophanyl-Histidine [extracellular] -> H+ [cytosol] + Seryl-Tryptophanyl-Histidine [cytosol]
   Genes: SLC15A1 or SLC15A2 Closed in the default model.

3088. Transport of ThrArgtyr, Extracellular
   H+ [extracellular] + Threonyl-Arginyl-Tyrosine [extracellular] -> H+ [cytosol] + Threonyl-Arginyl-Tyrosine [cytosol]
   Genes: SLC15A1 or SLC15A2 Closed in the default model.

3089. Transport of ThrAsntyr, Extracellular
   H+ [extracellular] + Threonyl-Asparaginyl-Tyrosine [extracellular] -> H+ [cytosol] + Threonyl-Asparaginyl-Tyrosine [cytosol]
   Genes: SLC15A1 or SLC15A2 Closed in the default model.

3090. Transport of ThrGlnGlu, Extracellular
   H+ [extracellular] + Threonyl-Glutaminyl-Glutamate [extracellular] -> H+ [cytosol] + Threonyl-Glutaminyl-Glutamate [cytosol]
   Genes: SLC15A1 or SLC15A2 Closed in the default model.

3091. Transport of ThrGlntyr, Extracellular
   H+ [extracellular] + Threonyl-Glutaminyl-Tyrosine [extracellular] -> H+ [cytosol] + Threonyl-Glutaminyl-Tyrosine [cytosol]
   Genes: SLC15A1 or SLC15A2 Closed in the default model.

3092. Transport of ThrHisHis, Extracellular
   H+ [extracellular] + Threonyl-Histidinyl-Histidine [extracellular] -> H+ [cytosol] + Threonyl-Histidinyl-Histidine [cytosol]
   Genes: SLC15A1 or SLC15A2 Closed in the default model.

3093. Transport of ThrIleArg, Extracellular
   H+ [extracellular] + Threonyl-Isoleucyl-Arginine [extracellular] -> H+ [cytosol] + Threonyl-Isoleucyl-Arginine [cytosol]
   Genes: SLC15A1 or SLC15A2 Closed in the default model.

3094. Transport of ThrMetArg, Extracellular
   H+ [extracellular] + Threonyl-Methionyl-Arginine [extracellular] -> H+ [cytosol] + Threonyl-Methionyl-Arginine [cytosol]
   Genes: SLC15A1 or SLC15A2 Closed in the default model.

3095. Transport of ThrPheArg, Extracellular
   H+ [extracellular] + Threonyl-Phenylalanyl-Arginine [extracellular] -> H+ [cytosol] + Threonyl-Phenylalanyl-Arginine [cytosol]
   Genes: SLC15A1 or SLC15A2 Closed in the default model.

3096. Transport of ThrSerArg, Extracellular
   H+ [extracellular] + Threonyl-Seryl-Arginine [extracellular] -> H+ [cytosol] + Threonyl-Seryl-Arginine [cytosol]
   Genes: SLC15A1 or SLC15A2 Closed in the default model.

3097. Transport of ThrThrArg, Extracellular
   H+ [extracellular] + Threonyl-Threonyl-Arginine [extracellular] -> H+ [cytosol] + Threonyl-Threonyl-Arginine [cytosol]
   Genes: SLC15A1 or SLC15A2 Closed in the default model.

3098. Transport of ThrtyrMet, Extracellular
   H+ [extracellular] + Threonyl-Tyrosyl-Methionine [extracellular] -> H+ [cytosol] + Threonyl-Tyrosyl-Methionine [cytosol]
   Genes: SLC15A1 or SLC15A2 Closed in the default model.

3099. Transport of TrpAlaPro, Extracellular
   H+ [extracellular] + Tryptophanyl-Alanyl-Proline [extracellular] -> H+ [cytosol] + Tryptophanyl-Alanyl-Proline [cytosol]
   Genes: SLC15A1 or SLC15A2 Closed in the default model.

3100. Transport of TrpArgAla, Extracellular
   H+ [extracellular] + Tryptophanyl-Arginyl-Alanine [extracellular] -> H+ [cytosol] + Tryptophanyl-Arginyl-Alanine [cytosol]
   Genes: SLC15A1 or SLC15A2 Closed in the default model.

3101. Transport of TrpAspAsp, Extracellular
   H+ [extracellular] + Tryptophanyl-Aspartyl-Aspartate [extracellular] -> H+ [cytosol] + Tryptophanyl-Aspartyl-Aspartate [cytosol]
   Genes: SLC15A1 or SLC15A2 Closed in the default model.

3102. Transport of TrpGlnGln, Extracellular
   H+ [extracellular] + Tryptophanyl-Glutaminyl-Glutamine [extracellular] -> H+ [cytosol] + Tryptophanyl-Glutaminyl-Glutamine [cytosol]
   Genes: SLC15A1 or SLC15A2 Closed in the default model.

3103. Transport of TrpGluGly, Extracellular
   H+ [extracellular] + Tryptophanyl-Glutamyl-Glycine [extracellular] -> H+ [cytosol] + Tryptophanyl-Glutamyl-Glycine [cytosol]
   Genes: SLC15A1 or SLC15A2 Closed in the default model.

3104. Transport of TrpGluLeu, Extracellular
   H+ [extracellular] + Tryptophanyl-Glutamyl-Leucine [extracellular] -> H+ [cytosol] + Tryptophanyl-Glutamyl-Leucine [cytosol]
   Genes: SLC15A1 or SLC15A2 Closed in the default model.

3105. Transport of TrpGluPro, Extracellular
   H+ [extracellular] + Tryptophanyl-Glutamyl-Proline [extracellular] -> H+ [cytosol] + Tryptophanyl-Glutamyl-Proline [cytosol]
   Genes: SLC15A1 or SLC15A2 Closed in the default model.

3106. Transport of TrpGlutyr, Extracellular
   H+ [extracellular] + Tryptophanyl-Glutamyl-Tyrosine [extracellular] -> H+ [cytosol] + Tryptophanyl-Glutamyl-Tyrosine [cytosol]
   Genes: SLC15A1 or SLC15A2 Closed in the default model.

3107. Transport of TrpGlyLeu, Extracellular
   H+ [extracellular] + Tryptophanyl-Glycyl-Leucine [extracellular] -> H+ [cytosol] + Tryptophanyl-Glycyl-Leucine [cytosol]
   Genes: SLC15A1 or SLC15A2 Closed in the default model.

3108. Transport of TrpGlyPhe, Extracellular
   H+ [extracellular] + Tryptophanyl-Glycyl-Phenylalanine [extracellular] -> H+ [cytosol] + Tryptophanyl-Glycyl-Phenylalanine [cytosol]
   Genes: SLC15A1 or SLC15A2 Closed in the default model.

3109. Transport of TrpGlyVal, Extracellular
   H+ [extracellular] + Tryptophanyl-Glycyl-Valine [extracellular] -> H+ [cytosol] + Tryptophanyl-Glycyl-Valine [cytosol]
   Genes: SLC15A1 or SLC15A2 Closed in the default model.

3110. Transport of TrpHisMet, Extracellular
   H+ [extracellular] + Tryptophanyl-Histidyl-Methionine [extracellular] -> H+ [cytosol] + Tryptophanyl-Histidyl-Methionine [cytosol]
   Genes: SLC15A1 or SLC15A2 Closed in the default model.

3111. Transport of TrpIleLys, Extracellular
   H+ [extracellular] + Tryptophanyl-Isoleucyl-Lysine [extracellular] -> H+ [cytosol] + Tryptophanyl-Isoleucyl-Lysine [cytosol]
   Genes: SLC15A1 or SLC15A2 Closed in the default model.

3112. Transport of TrpIleTrp, Extracellular
   H+ [extracellular] + Tryptophanyl-Isoleucyl-Tryptophan [extracellular] -> H+ [cytosol] + Tryptophanyl-Isoleucyl-Tryptophan [cytosol]
   Genes: SLC15A1 or SLC15A2 Closed in the default model.

3113. Transport of TrpLeuVal, Extracellular
   H+ [extracellular] + Tryptophanyl-Leucyl-Valine [extracellular] -> H+ [cytosol] + Tryptophanyl-Leucyl-Valine [cytosol]
   Genes: SLC15A1 or SLC15A2 Closed in the default model.

3114. Transport of TrpLys, Extracellular
   H+ [extracellular] + Tryptophanyl-Lysine [extracellular] -> H+ [cytosol] + Tryptophanyl-Lysine [cytosol]
   Genes: SLC15A1 or SLC15A2 Closed in the default model.

3115. Transport of TrpMetArg, Extracellular
   H+ [extracellular] + Tryptophanyl-Methionyl-Arginine [extracellular] -> H+ [cytosol] + Tryptophanyl-Methionyl-Arginine [cytosol]
   Genes: SLC15A1 or SLC15A2 Closed in the default model.

3116. Transport of TrpMetVal, Extracellular
   H+ [extracellular] + Tryptophanyl-Methionyl-Valine [extracellular] -> H+ [cytosol] + Tryptophanyl-Methionyl-Valine [cytosol]
   Genes: SLC15A1 or SLC15A2 Closed in the default model.

3117. Transport of TrpPhe, Extracellular
   H+ [extracellular] + Tryptophanyl-Phenylalanine [extracellular] -> H+ [cytosol] + Tryptophanyl-Phenylalanine [cytosol]
   Genes: SLC15A1 or SLC15A2 Closed in the default model.

3118. Transport of TrpProGly, Extracellular
   H+ [extracellular] + Tryptophanyl-Prolyl-Glycine [extracellular] -> H+ [cytosol] + Tryptophanyl-Prolyl-Glycine [cytosol]
   Genes: SLC15A1 or SLC15A2 Closed in the default model.

3119. Transport of TrpProLeu, Extracellular
   H+ [extracellular] + Tryptophanyl-Prolyl-Leucine [extracellular] -> H+ [cytosol] + Tryptophanyl-Prolyl-Leucine [cytosol]
   Genes: SLC15A1 or SLC15A2 Closed in the default model.

3120. Transport of TrpProVal, Extracellular
   H+ [extracellular] + Tryptophanyl-Prolyl-Valine [extracellular] -> H+ [cytosol] + Tryptophanyl-Prolyl-Valine [cytosol]
   Genes: SLC15A1 or SLC15A2 Closed in the default model.

3121. Transport of TrpSertyr, Extracellular
   H+ [extracellular] + Tryptophanyl-Seryl-Tyrosine [extracellular] -> H+ [cytosol] + Tryptophanyl-Seryl-Tyrosine [cytosol]
   Genes: SLC15A1 or SLC15A2 Closed in the default model.

3122. Transport of TrpThrGlu, Extracellular
   H+ [extracellular] + Tryptophanyl-Threonyl-Glutamate [extracellular] -> H+ [cytosol] + Tryptophanyl-Threonyl-Glutamate [cytosol]
   Genes: SLC15A1 or SLC15A2 Closed in the default model.

3123. Transport of TrpThrIle, Extracellular
   H+ [extracellular] + Tryptophanyl-Threonyl-Isoleucine [extracellular] -> H+ [cytosol] + Tryptophanyl-Threonyl-Isoleucine [cytosol]
   Genes: SLC15A1 or SLC15A2 Closed in the default model.

3124. Transport of TrpThrtyr, Extracellular
   H+ [extracellular] + Tryptophanyl-Threonyl-Tyrosine [extracellular] -> H+ [cytosol] + Tryptophanyl-Threonyl-Tyrosine [cytosol]
   Genes: SLC15A1 or SLC15A2 Closed in the default model.

3125. Transport of TrptyrGln, Extracellular
   H+ [extracellular] + Tryptophanyl-Tyrosyl-Glutamine [extracellular] -> H+ [cytosol] + Tryptophanyl-Tyrosyl-Glutamine [cytosol]
   Genes: SLC15A1 or SLC15A2 Closed in the default model.

3126. Transport of Trptyrtyr, Extracellular
   H+ [extracellular] + Tryptophanyl-Tyrosyl-Tyrosine [extracellular] -> H+ [cytosol] + Tryptophanyl-Tyrosyl-Tyrosine [cytosol]
   Genes: SLC15A1 or SLC15A2 Closed in the default model.

3127. Transport of TrpValAsp, Extracellular
   H+ [extracellular] + Tryptophanyl-Valyl-Aspartate [extracellular] -> H+ [cytosol] + Tryptophanyl-Valyl-Aspartate [cytosol]
   Genes: SLC15A1 or SLC15A2 Closed in the default model.

3128. Transport of TyrAla, Extracellular
   H+ [extracellular] + Tyrosyl-Alanine [extracellular] -> H+ [cytosol] + Tyrosyl-Alanine [cytosol]
   Genes: SLC15A1 or SLC15A2 Closed in the default model.

3129. Transport of TyrAlaPhe, Extracellular
   H+ [extracellular] + Tyrosyl-Alaninyl-Phenylalanine [extracellular] -> H+ [cytosol] + Tyrosyl-Alaninyl-Phenylalanine [cytosol]
   Genes: SLC15A1 or SLC15A2 Closed in the default model.

3130. Transport of TyrArgGlu, Extracellular
   H+ [extracellular] + Tyrosyl-Arginyl-Glutamate [extracellular] -> H+ [cytosol] + Tyrosyl-Arginyl-Glutamate [cytosol]
   Genes: SLC15A1 or SLC15A2 Closed in the default model.

3131. Transport of TyrArgSer, Extracellular
   H+ [extracellular] + Tyrosyl-Arginyl-Serine [extracellular] -> H+ [cytosol] + Tyrosyl-Arginyl-Serine [cytosol]
   Genes: SLC15A1 or SLC15A2 Closed in the default model.

3132. Transport of TyrAspArg, Extracellular
   H+ [extracellular] + Tyrosyl-Aspartyl-Arginine [extracellular] -> H+ [cytosol] + Tyrosyl-Aspartyl-Arginine [cytosol]
   Genes: SLC15A1 or SLC15A2 Closed in the default model.

3133. Transport of TyrCysGly, Extracellular
   H+ [extracellular] + Tyrosyl-Cysteinyl-Glycine [extracellular] -> H+ [cytosol] + Tyrosyl-Cysteinyl-Glycine [cytosol]
   Genes: SLC15A1 or SLC15A2 Closed in the default model.

3134. Transport of TyrCysThr, Extracellular
   H+ [extracellular] + Tyrosyl-Cysteinyl-Threonine [extracellular] -> H+ [cytosol] + Tyrosyl-Cysteinyl-Threonine [cytosol]
   Genes: SLC15A1 or SLC15A2 Closed in the default model.

3135. Transport of TyrGlu, Extracellular
   H+ [extracellular] + Tyrosyl-Glutamate [extracellular] -> H+ [cytosol] + Tyrosyl-Glutamate [cytosol]
   Genes: SLC15A1 or SLC15A2 Closed in the default model.

3136. Transport of TyrLeuArg, Extracellular
   H+ [extracellular] + Tyrosyl-Leucyl-Arginine [extracellular] -> H+ [cytosol] + Tyrosyl-Leucyl-Arginine [cytosol]
   Genes: SLC15A1 or SLC15A2 Closed in the default model.

3137. Transport of TyrPhetyr, Extracellular
   H+ [extracellular] + Tyrosyl-Phenylalanyl-Tyrosine [extracellular] -> H+ [cytosol] + Tyrosyl-Phenylalanyl-Tyrosine [cytosol]
   Genes: SLC15A1 or SLC15A2 Closed in the default model.

3138. Transport of TyrThr, Extracellular
   H+ [extracellular] + Tyrosyl-Threonine [extracellular] -> H+ [cytosol] + Tyrosyl-Threonine [cytosol]
   Genes: SLC15A1 or SLC15A2 Closed in the default model.

3139. Transport of TyrTrpPhe, Extracellular
   H+ [extracellular] + Tyrosyl-Tryptophanyl-Phenylalanine [extracellular] -> H+ [cytosol] + Tyrosyl-Tryptophanyl-Phenylalanine [cytosol]
   Genes: SLC15A1 or SLC15A2 Closed in the default model.

3140. Transport of Tyrtyr, Extracellular
   H+ [extracellular] + Tyrosyl-Tyrosine [extracellular] -> H+ [cytosol] + Tyrosyl-Tyrosine [cytosol]
   Genes: SLC15A1 or SLC15A2 Closed in the default model.

3141. Transport of TyrValMet, Extracellular
   H+ [extracellular] + Tyrosyl-Valyl-Methionine [extracellular] -> H+ [cytosol] + Tyrosyl-Valyl-Methionine [cytosol]
   Genes: SLC15A1 or SLC15A2 Closed in the default model.

3142. Transport of ValArgGly, Extracellular
   H+ [extracellular] + Valyl-Arginyl-Glycine [extracellular] -> H+ [cytosol] + Valyl-Arginyl-Glycine [cytosol]
   Genes: SLC15A1 or SLC15A2 Closed in the default model.

3143. Transport of ValHisAsn, Extracellular
   H+ [extracellular] + Valyl-Histidyl-Asparagine [extracellular] -> H+ [cytosol] + Valyl-Histidyl-Asparagine [cytosol]
   Genes: SLC15A1 or SLC15A2 Closed in the default model.

3144. Transport of ValLeuPhe, Extracellular
   H+ [extracellular] + Valyl-Leucyl-Phenylalanine [extracellular] -> H+ [cytosol] + Valyl-Leucyl-Phenylalanine [cytosol]
   Genes: SLC15A1 or SLC15A2 Closed in the default model.

3145. Transport of ValLystyr, Extracellular
   H+ [extracellular] + Valyl-Lysyl-Tyrosine [extracellular] -> H+ [cytosol] + Valyl-Lysyl-Tyrosine [cytosol]
   Genes: SLC15A1 or SLC15A2 Closed in the default model.

3146. Transport of ValPheArg, Extracellular
   H+ [extracellular] + Valyl-Phenylalanyl-Arginine [extracellular] -> H+ [cytosol] + Valyl-Phenylalanyl-Arginine [cytosol]
   Genes: SLC15A1 or SLC15A2 Closed in the default model.

3147. Transport of ValProTrp, Extracellular
   H+ [extracellular] + Valyl-Prolyl-Tryptophan [extracellular] -> H+ [cytosol] + Valyl-Prolyl-Tryptophan [cytosol]
   Genes: SLC15A1 or SLC15A2 Closed in the default model.

3148. Transport of ValSerArg, Extracellular
   H+ [extracellular] + Valyl-Seryl-Arginine [extracellular] -> H+ [cytosol] + Valyl-Seryl-Arginine [cytosol]
   Genes: SLC15A1 or SLC15A2 Closed in the default model.

3149. Transport of ValTrpPhe, Extracellular
   H+ [extracellular] + Valyl-Tryptophanyl-Phenylalanine [extracellular] -> H+ [cytosol] + Valyl-Tryptophanyl-Phenylalanine [cytosol]
   Genes: SLC15A1 or SLC15A2 Closed in the default model.

3150. Transport of ValTrpVal, Extracellular
   H+ [extracellular] + Valyl-Tryptophanyl-Valine [extracellular] -> H+ [cytosol] + Valyl-Tryptophanyl-Valine [cytosol]
   Genes: SLC15A1 or SLC15A2 Closed in the default model.

3151. Transport of ValVal, Extracellular
   H+ [extracellular] + Valyl-Valine [extracellular] -> H+ [cytosol] + Valyl-Valine [cytosol]
   Genes: SLC15A1 or SLC15A2 Closed in the default model.

3152. Transport of TrpGlyAsp, Extracellular
   H+ [extracellular] + Tryptophanyl-Glycyl-Aspartate [extracellular] -> H+ [cytosol] + Tryptophanyl-Glycyl-Aspartate [cytosol]
   Genes: SLC15A1 or SLC15A2 Closed in the default model.

3153. Transport of 1-Gamma-Linolenoyl-Cholesterol, Cholesterol-Ester (18:3, Delta 6, 9, 12)
   1-Gamma-Linolenoyl-Cholesterol, Cholesterol-Ester (18:3, Delta 6, 9, 12) [extracellular] <-> 1-Gamma-Linolenoyl-Cholesterol, Cholesterol-Ester (18:3, Delta 6, 9, 12) [cytosol]

3154. Intracellular Transport of 1-Gamma-Linolenoyl-Cholesterol, Cholesterol-Ester (18:3, Delta 6, 9, 12)
   1-Gamma-Linolenoyl-Cholesterol, Cholesterol-Ester (18:3, Delta 6, 9, 12) [cytosol] <-> 1-Gamma-Linolenoyl-Cholesterol, Cholesterol-Ester (18:3, Delta 6, 9, 12) [lysosome]

3155. Transport of 1-Gamma-Linolenoyl-Cholesterol, Cholesterol-Ester (18:2, Delta 9, 12)
   1-Linoleoyl-Cholesterol, Cholesterol-Ester (18:2, Delta 9, 12) [extracellular] <-> 1-Linoleoyl-Cholesterol, Cholesterol-Ester (18:2, Delta 9, 12) [cytosol]

3156. Intracellular Transport of 1-Linoleoyl-Cholesterol, Cholesterol-Ester (18:2, Delta 9, 12)
   1-Linoleoyl-Cholesterol, Cholesterol-Ester (18:2, Delta 9, 12) [cytosol] <-> 1-Linoleoyl-Cholesterol, Cholesterol-Ester (18:2, Delta 9, 12) [lysosome]

3157. Transport of 1-Vaccenoyl-Cholesterol, Cholesterol-Ester (18:1, Delta 11)
   1-Vaccenoyl-Cholesterol, Cholesterol-Ester (18:1, Delta 11) [extracellular] <-> 1-Vaccenoyl-Cholesterol, Cholesterol-Ester (18:1, Delta 11) [cytosol]

3158. Intracellular Transport of 1-Vaccenoyl-Cholesterol, Cholesterol-Ester (18:1, Delta 11)
   1-Vaccenoyl-Cholesterol, Cholesterol-Ester (18:1, Delta 11) [cytosol] <-> 1-Vaccenoyl-Cholesterol, Cholesterol-Ester (18:1, Delta 11) [lysosome]

3159. Transport of 1-Timnodnoyl-Cholesterol, Cholesterol-Ester (20:5, Delta 5, 8, 11, 14, 17)
   1-Timnodnoyl-Cholesterol, Cholesterol-Ester (20:5, Delta 5,8,11,14,17) [extracellular] <-> 1-Timnodnoyl-Cholesterol, Cholesterol-Ester (20:5, Delta 5,8,11,14,17) [cytosol]

3160. Intracellular Transport of 1-Timnodnoyl-Cholesterol, Cholesterol-Ester (20:5, Delta 5, 8, 11, 14, 17)
   1-Timnodnoyl-Cholesterol, Cholesterol-Ester (20:5, Delta 5,8,11,14,17) [cytosol] <-> 1-Timnodnoyl-Cholesterol, Cholesterol-Ester (20:5, Delta 5,8,11,14,17) [lysosome]

3161. Transport of Cholesteryl Arachidonate, Cholesterol-Ester (20:4, Delta 5, 8, 11, 14)
   Cholesteryl Arachidonate, Cholesterol-Ester (20:4, Delta 5,8,11,14) [extracellular] <-> Cholesteryl Arachidonate, Cholesterol-Ester (20:4, Delta 5,8,11,14) [cytosol]

3162. Intracellular Transport of Cholesteryl Arachidonate, Cholesterol-Ester (20:4, Delta 5, 8, 11, 14)
   Cholesteryl Arachidonate, Cholesterol-Ester (20:4, Delta 5,8,11,14) [cytosol] <-> Cholesteryl Arachidonate, Cholesterol-Ester (20:4, Delta 5,8,11,14) [lysosome]

3163. Transport of Cholesteryl Docosahexanoate, Cholesterol-Ester (22:6, Delta 4, 7, 10, 13, 16, 19)
   Cholesteryl Docosahexanoate, Cholesterol-Ester (22:6, Delta 4,7,10,13,16,19) [extracellular] <-> Cholesteryl Docosahexanoate, Cholesterol-Ester (22:6, Delta 4,7,10,13,16,19) [cytosol]

3164. Intracellular Transport of Cholesteryl Docosahexanoate, Cholesterol-Ester (22:6, Delta 4, 7, 10, 13, 16, 19)
   Cholesteryl Docosahexanoate, Cholesterol-Ester (22:6, Delta 4,7,10,13,16,19) [cytosol] <-> Cholesteryl Docosahexanoate, Cholesterol-Ester (22:6, Delta 4,7,10,13,16,19) [lysosome]

3165. Transport of 3-Hydroxy Butyryl Carnitine
   3-Hydroxy Butyryl Carnitine [extracellular] <-> 3-Hydroxy Butyryl Carnitine [cytosol]

3166. Transport of 3-Hydroxydodecanoylcarnitine
   3-Hydroxydodecanoylcarnitine [extracellular] <-> 3-Hydroxydodecanoylcarnitine [cytosol]

3167. Transport of 3-Hydroxydecanoylcarnitine
   3-Hydroxydecanoylcarnitine [extracellular] <-> 3-Hydroxydecanoylcarnitine [cytosol]

3168. Transport of 3-Hydroxyhexadecenoylcarnitine
   3-Hydroxyhexadecenoylcarnitine [extracellular] <-> 3-Hydroxyhexadecenoylcarnitine [cytosol]

3169. Transport of 3-Hydroxyhexadecanoylcarnitine
   3-Hydroxyhexadecanoylcarnitine [extracellular] <-> 3-Hydroxyhexadecanoylcarnitine [cytosol]

3170. Transport of 3-Hydroxy-Isovaleryl Carnitine
   3-Hydroxy-Isovaleryl Carnitine [extracellular] <-> 3-Hydroxy-Isovaleryl Carnitine [cytosol]

3171. Transport of 3-Hydroxyoctadecadienoylcarnitine
   3-Hydroxyoctadecadienoylcarnitine [extracellular] <-> 3-Hydroxyoctadecadienoylcarnitine [cytosol]

3172. Transport of 3-Hydroxyoctadecanoyl Carnitine
   3-Hydroxyoctadecanoyl Carnitine [extracellular] <-> 3-Hydroxyoctadecanoyl Carnitine [cytosol]

3173. Transport of 3-Hydroxy-Octadecenoyl Carnitine
   3-Hydroxy-Octadecenoyl Carnitine [extracellular] -> 3-Hydroxy-Octadecenoyl Carnitine [cytosol] Closed in the default model.

3174. Transport of 3-Hydroxy-Tetradecanoyl Carnitine
   3-Hydroxy-Tetradecanoyl Carnitine [extracellular] <-> 3-Hydroxy-Tetradecanoyl Carnitine [cytosol]

3175. Transport of 3-Hydroxy Tetradecenoyl-7-Carnitine
   3-Hydroxy Tetradecenoyl-7-Carnitine [extracellular] <-> 3-Hydroxy Tetradecenoyl-7-Carnitine [cytosol]

3176. Transport of 3-Hydroxy Trans7, 10-Hexadecadienoyl Carnitine
   3-Hydroxy Trans7,10-Hexadecadienoyl Carnitine [extracellular] <-> 3-Hydroxy Trans7,10-Hexadecadienoyl Carnitine [cytosol]

3177. Transport of 3-Hydroxy Trans5, 8Tetradecadienoyl Carnitine
   3-Hydroxy Trans5,8Tetradecadienoyl Carnitine [extracellular] <-> 3-Hydroxy Trans5,8Tetradecadienoyl Carnitine [cytosol]

3178. Transport of Decenoyl Carnitine
   Decenoyl Carnitine [extracellular] -> Decenoyl Carnitine [cytosol] Closed in the default model.

3179. Transport of Decanoyl Carnitine
   Decanoyl Carnitine [extracellular] <-> Decanoyl Carnitine [cytosol]

3180. Transport of Sebacoyl Carnitine
   Sebacoyl Carnitine [extracellular] <-> Sebacoyl Carnitine [cytosol]

3181. Transport of Dodecanedioyl Carnitine
   Dodecanedioyl Carnitine [extracellular] <-> Dodecanedioyl Carnitine [cytosol]

3182. Transport of Hexadecanedioic Acid Mono-L-Carnitine Ester
   Hexadecanedioic Acid Mono-L-Carnitine Ester [extracellular] <-> Hexadecanedioic Acid Mono-L-Carnitine Ester [cytosol]

3183. Transport of Malonyl Carnitine
   Malonyl Carnitine [extracellular] -> Malonyl Carnitine [cytosol] Closed in the default model.

3184. Transport of Succinyl Carnitine
   Succinyl Carnitine [extracellular] -> Succinyl Carnitine [cytosol] Closed in the default model.

3185. Transport of Tiglyl Carnitine
   Tiglyl Carnitine [extracellular] <-> Tiglyl Carnitine [cytosol]

3186. Transport of Glutaryl Carnitine
   Glutaryl Carnitine [extracellular] <-> Glutaryl Carnitine [cytosol]

3187. Transport of Adipoyl Carnitine
   Adipoyl Carnitine [extracellular] <-> Adipoyl Carnitine [cytosol]

3188. Transport of Octenoyl Carnitine
   Octenoyl Carnitine [extracellular] -> Octenoyl Carnitine [cytosol] Closed in the default model.

3189. Transport of Octanoyl Carnitine
   L-octanoylcarnitine [extracellular] <-> L-octanoylcarnitine [cytosol]

3190. Transport of Suberyl Carnitine
   Suberyl Carnitine [extracellular] <-> Suberyl Carnitine [cytosol]

3191. Transport of Lauroyl Carnitine
   Lauroyl Carnitine [extracellular] -> Lauroyl Carnitine [cytosol] Closed in the default model.

3192. Transport of Dodecenoyl Carnitine
   Dodecenoyl Carnitine [extracellular] -> Dodecenoyl Carnitine [cytosol] Closed in the default model.

3193. Transport of Decadienoyl Carnitine
   Decadienoyl Carnitine [extracellular] -> Decadienoyl Carnitine [cytosol] Closed in the default model.

3194. Transport of Isovaleryl Carnitine
   Isovaleryl Carnitine [extracellular] <-> Isovaleryl Carnitine [cytosol]

3195. Transport of Tetradecadienoyl Carnitine
   Tetradecadienoyl Carnitine [extracellular] -> Tetradecadienoyl Carnitine [cytosol] Closed in the default model.

3196. Transport of Tetradecenoyl Carnitine
   Tetradecenoyl Carnitine [extracellular] -> Tetradecenoyl Carnitine [cytosol] Closed in the default model.

3197. Intracellular Transport for Benzoyl-Glycine
   hippurate [mitochondria] <-> hippurate [cytosol]

3198. Transport of Hippurate (Benzoylglycine), Extracellular
   hippurate [cytosol] <-> hippurate [extracellular]

3199. Transport of Phenylacetylglycine, Mitochondrial
   phenylacetylglycine [mitochondria] -> phenylacetylglycine [cytosol] Closed in the default model.

3200. Transport of phenylacetylglycine
   phenylacetylglycine [cytosol] -> phenylacetylglycine [extracellular]
   Evidence: PMID 19072164 Closed in the default model.

3201. Transport of Hexanoate (N-C6:0), Mitochondrial
   Hexanoate (N-C6:0) [mitochondria] -> Hexanoate (N-C6:0) [cytosol] Closed in the default model.